Metabolic pathways - Burkholderia latens (part 6 of 10)
KEGG pathway blat01100
Organism: Burkholderia latens (Prokaryotes > Bacteria > Betaproteobacteria > Burkholderia)
Derived from the reference map by orthology, which does not show that the pathway is active here.

Ketone body biosynthesis, acetyl-CoA => acetoacetate/3-hydroxybutyrate/acetone (module M00088, partly present):
Step 1: Acetyl-CoA <=> Acetoacetyl-CoA. Reaction R00238 (WK25_08650, WK25_09250, WK25_13365, WK25_17165, WK25_17825, WK25_13175), as in step 28 of module M00087.
Step 2: Acetoacetyl-CoA + Acetyl-CoA <=> (S)-3-Hydroxy-3-methylglutaryl-CoA. Reaction R01978. No gene is listed for this step.
Step 3: (S)-3-Hydroxy-3-methylglutaryl-CoA <=> Acetoacetate + Acetyl-CoA. Reaction R01360 (WK25_08270, WK25_14330, WK25_22630), as in step 8 of module M00036.
Step 4: Acetoacetate <=> (R)-3-Hydroxybutanoate. (R)-3-Hydroxybutanoate + NAD+ <=> Acetoacetate + NADH + H+ (R01361, EC 1.1.1.30). Catalysed by 3-hydroxybutyrate dehydrogenase: WK25_10760, WK25_15970, WK25_19570.
Step 5: From the product of step 3: Acetoacetate <=> Acetone. Acetoacetate <=> Acetone + CO2 (R01366, EC 4.1.1.4). Catalysed by acetoacetate decarboxylase: WK25_15965, WK25_19575.

GABA (gamma-Aminobutyrate) shunt (module M00027, partly present):
Step 1: L-Glutamate <=> 4-Aminobutanoate. Reaction R00261. No gene is listed for this step.
Step 2: 4-Aminobutanoate <=> Succinate semialdehyde. 4-Aminobutanoate + 2-Oxoglutarate <=> Succinate semialdehyde + L-Glutamate (R01648, EC 2.6.1.19). Catalysed by 4-aminobutyrate aminotransferase: WK25_28550.
Step 3: Succinate semialdehyde <=> Succinate. Succinate semialdehyde + NAD+ + H2O <=> Succinate + NADH + H+ (R00713, EC 1.2.1.16). Catalysed by succinate-semialdehyde dehydrogenase / glutarate-semialdehyde dehydrogenase: WK25_00415, gabD (WK25_19180), WK25_24345, gabD (WK25_28555). Alternatively: Succinate semialdehyde + NADP+ + H2O <=> Succinate + NADPH + H+ (R00714, EC 1.2.1.16, 1.2.1.79). Catalysed by succinate-semialdehyde dehydrogenase / glutarate-semialdehyde dehydrogenase: WK25_00415, gabD, WK25_24345.

Polyamine biosynthesis, arginine => agmatine => putrescine => spermidine (module M00133, partly present):
Step 1: L-Arginine <=> Agmatine. L-Arginine <=> Agmatine + CO2 (R00566, EC 4.1.1.19). Catalysed by arginine decarboxylase: WK25_11795, WK25_26820.
Step 2: Agmatine <=> Putrescine. Reaction R01157. No gene is listed for this step.
Step 3: New starting compound: S-Adenosyl-L-methionine <=> S-Adenosylmethioninamine. S-Adenosyl-L-methionine + H+ <=> S-Adenosylmethioninamine + CO2 (R00178, EC 4.1.1.50). Catalysed by S-adenosylmethionine decarboxylase: WK25_26720.
Step 4: S-Adenosylmethioninamine + Putrescine <=> Spermidine. S-Adenosylmethioninamine + Putrescine <=> 5'-Methylthioadenosine + Spermidine (R01920, EC 2.5.1.16). Catalysed by spermidine synthase: WK25_03075, WK25_16150, WK25_26740.

GABA biosynthesis, prokaryotes, putrescine => GABA (module M00136, partly present):
Step 1: Putrescine <=> gamma-L-Glutamylputrescine. Reaction R07414. No gene is listed for this step.
Step 2: gamma-L-Glutamylputrescine <=> gamma-Glutamyl-gamma-aminobutyraldehyde. gamma-L-Glutamylputrescine + H2O + Oxygen <=> gamma-Glutamyl-gamma-aminobutyraldehyde + Ammonia + Hydrogen peroxide (R07415, EC 1.4.3.-). Catalysed by gamma-glutamylputrescine oxidase: WK25_03190, WK25_14530, WK25_26775, WK25_28180.
Step 3: gamma-Glutamyl-gamma-aminobutyraldehyde <=> 4-(L-gamma-Glutamylamino)butanoate. gamma-Glutamyl-gamma-aminobutyraldehyde + NAD+ + H2O <=> 4-(L-gamma-Glutamylamino)butanoate + NADH + H+ (R07417, EC 1.2.1.99). Catalysed by 4-(gamma-glutamylamino)butanal dehydrogenase: WK25_14475. Alternatively: gamma-Glutamyl-gamma-aminobutyraldehyde + NADP+ + H2O <=> 4-(L-gamma-Glutamylamino)butanoate + NADPH + H+ (R07418, EC 1.2.1.99). Catalysed by 4-(gamma-glutamylamino)butanal dehydrogenase: WK25_14475.
Step 4: 4-(L-gamma-Glutamylamino)butanoate <=> 4-Aminobutanoate. Reaction R07419. No gene is listed for this step.

C1-unit interconversion, prokaryotes (module M00140, partly present):
Step 1: Tetrahydrofolate <=> 5,10-Methylenetetrahydrofolate. Reaction R00945 (glyA, WK25_15875), as in step 4 of module M00975.
Step 2: 5,10-Methylenetetrahydrofolate <=> 5,10-Methenyltetrahydrofolate. 5,10-Methylenetetrahydrofolate + NADP+ <=> 5,10-Methenyltetrahydrofolate + NADPH (R01220, EC 1.5.1.5). Catalysed by methylenetetrahydrofolate dehydrogenase (NADP+) / methenyltetrahydrofolate cyclohydrolase: WK25_10370.
Step 3: 5,10-Methenyltetrahydrofolate <=> 10-Formyltetrahydrofolate. 5,10-Methenyltetrahydrofolate + H2O <=> 10-Formyltetrahydrofolate + H+ (R01655, EC 3.5.4.9). Catalysed by methylenetetrahydrofolate dehydrogenase (NADP+) / methenyltetrahydrofolate cyclohydrolase: WK25_10370.
Step 4: 10-Formyltetrahydrofolate <=> Tetrahydrofolate. Reaction R00943. No gene is listed for this step.

Assimilatory sulfate reduction, sulfate => H2S (module M00176, partly present):
Step 1: Sulfate <=> Adenylyl sulfate. ATP + Sulfate <=> Diphosphate + Adenylyl sulfate (R00529, EC 2.7.7.4). Catalysed by sulfate adenylyltransferase subunit 1: WK25_11995; sulfate adenylyltransferase subunit 2: WK25_12000.
Step 2: Adenylyl sulfate <=> 3'-Phosphoadenylyl sulfate. Reaction R00509. No gene is listed for this step.
Step 3: 3'-Phosphoadenylyl sulfate <=> Sulfite. Thioredoxin + 3'-Phosphoadenylyl sulfate <=> Thioredoxin disulfide + Sulfite + Adenosine 3',5'-bisphosphate (R02021, EC 1.8.4.8). Catalysed by phosphoadenosine phosphosulfate reductase: WK25_12005.
Step 4: Sulfite <=> Hydrogen sulfide. Hydrogen sulfide + 3 NADP+ + 3 H2O <=> Sulfite + 3 NADPH + 3 H+ (R00858, EC 1.8.1.2). Catalysed by sulfite reductase (NADPH) flavoprotein alpha-component: WK25_25025; sulfite reductase (NADPH) hemoprotein beta-component: WK25_12015.

Isoleucine biosynthesis, pyruvate => 2-oxobutanoate (module M00535, partly present):
Step 1: Pyruvate <=> (R)-2-Methylmalate. Reaction R07399. No gene is listed for this step.
Step 2: (R)-2-Methylmalate <=> 2-Methylmaleate. (R)-2-Methylmalate <=> 2-Methylmaleate + H2O (R03896, EC 4.2.1.35). Catalysed by 3-isopropylmalate/(R)-2-methylmalate dehydratase large subunit: WK25_22325; 3-isopropylmalate/(R)-2-methylmalate dehydratase small subunit: WK25_22335.
Step 3: 2-Methylmaleate <=> D-erythro-3-Methylmalate. 2-Methylmaleate + H2O <=> D-erythro-3-Methylmalate (R03898, EC 4.2.1.35). Catalysed by 3-isopropylmalate/(R)-2-methylmalate dehydratase large subunit: WK25_22325; 3-isopropylmalate/(R)-2-methylmalate dehydratase small subunit: WK25_22335.
Step 4: D-erythro-3-Methylmalate <=> 2-Oxobutanoate. 2-Oxobutanoate + CO2 + NADH + H+ <=> D-erythro-3-Methylmalate + NAD+ (R00994, EC 1.1.1.85). Catalysed by 3-isopropylmalate dehydrogenase: WK25_22340.

Und-P-alpha-L-Ara4N biosynthesis, UDP-Glc => UDP-L-Ara4FN => Und-P-alpha-L-Ara4N (module M00761, partly present):
Step 1: UDP-glucose <=> UDP-glucuronate. UDP-glucose + H2O + 2 NAD+ <=> UDP-glucuronate + 2 NADH + 2 H+ (R00286, EC 1.1.1.22). Catalysed by UDPglucose 6-dehydrogenase: WK25_04965, WK25_21770.
Step 2: UDP-glucuronate <=> UDP-L-Ara4O. Reaction R07658. No gene is listed for this step.
Step 3: UDP-L-Ara4O <=> UDP-L-Ara4N. Reaction R07659. No gene is listed for this step.
Step 4: UDP-L-Ara4N <=> UDP-L-Ara4FN. Reaction R07660. No gene is listed for this step.
Step 5: UDP-L-Ara4FN <=> Undecaprenyl phosphate alpha-L-Ara4FN. UDP-L-Ara4FN + di-trans,poly-cis-Undecaprenyl phosphate <=> Undecaprenyl phosphate alpha-L-Ara4FN + UDP (R07661, EC 2.4.2.53). Catalysed by undecaprenyl-phosphate 4-deoxy-4-formamido-L-arabinose transferase: WK25_09005.
Step 6: Undecaprenyl phosphate alpha-L-Ara4FN <=> Undecaprenyl phosphate alpha-L-Ara4N. Undecaprenyl phosphate alpha-L-Ara4FN + H2O <=> Undecaprenyl phosphate alpha-L-Ara4N + Formate (R07662, EC 3.5.1.-). Catalysed by undecaprenyl phosphate-alpha-L-ara4FN deformylase: WK25_09020.

Thiamine salvage pathway, HMP/HET => TMP (module M00899, partly present):
Step 1: 5-(2-Hydroxyethyl)-4-methylthiazole <=> 4-Methyl-5-(2-phosphooxyethyl)thiazole. Reaction R04448. No gene is listed for this step.
Step 2: New starting compound: 4-Amino-5-hydroxymethyl-2-methylpyrimidine <=> 4-Amino-2-methyl-5-(phosphooxymethyl)pyrimidine. ATP + 4-Amino-5-hydroxymethyl-2-methylpyrimidine <=> ADP + 4-Amino-2-methyl-5-(phosphooxymethyl)pyrimidine (R03471, EC 2.7.1.49). Catalysed by hydroxymethylpyrimidine/phosphomethylpyrimidine kinase: WK25_04025, WK25_09835.
Step 3: 4-Amino-2-methyl-5-(phosphooxymethyl)pyrimidine <=> 4-Amino-5-hydroxymethyl-2-methylpyrimidine diphosphate. Reaction R04509 (WK25_04025, WK25_09835), as in step 7 of module M00895.
Step 4: 4-Amino-5-hydroxymethyl-2-methylpyrimidine diphosphate + 4-Methyl-5-(2-phosphooxyethyl)thiazole <=> Thiamin monophosphate. 4-Amino-5-hydroxymethyl-2-methylpyrimidine diphosphate + 4-Methyl-5-(2-phosphooxyethyl)thiazole <=> Diphosphate + Thiamin monophosphate (R03223, EC 2.5.1.3). Catalysed by thiamine-phosphate pyrophosphorylase: WK25_00640.

C10-C20 isoprenoid biosynthesis, bacteria (module M00364, partly present):
Step 1: Dimethylallyl diphosphate + Isopentenyl diphosphate <=> Geranyl diphosphate. Dimethylallyl diphosphate + Isopentenyl diphosphate <=> Diphosphate + Geranyl diphosphate (R01658, EC 2.5.1.1). Catalysed by farnesyl diphosphate synthase: WK25_22025.
Step 2: Geranyl diphosphate + Isopentenyl diphosphate <=> trans,trans-Farnesyl diphosphate. Geranyl diphosphate + Isopentenyl diphosphate <=> Diphosphate + trans,trans-Farnesyl diphosphate (R02003, EC 2.5.1.10). Catalysed by farnesyl diphosphate synthase: WK25_22025.
Step 3: trans,trans-Farnesyl diphosphate + Isopentenyl diphosphate <=> Geranylgeranyl diphosphate. Reaction R02061. No gene is listed for this step.

Methionine degradation (module M00035, partly present):
Step 1: L-Methionine <=> S-Adenosyl-L-methionine. Orthophosphate + Diphosphate + S-Adenosyl-L-methionine <=> ATP + L-Methionine + H2O (R00177, EC 2.5.1.6). Catalysed by S-adenosylmethionine synthetase: WK25_14960.
Step 2: S-Adenosyl-L-methionine <=> S-Adenosyl-L-homocysteine. Reaction R04858. No gene is listed for this step.
Step 3: S-Adenosyl-L-homocysteine <=> L-Homocysteine. S-Adenosyl-L-homocysteine + H2O <=> Adenosine + L-Homocysteine (R00192, EC 3.13.2.1). Catalysed by adenosylhomocysteinase: WK25_01370.
Step 4: L-Serine + L-Homocysteine <=> L-Cystathionine. Reaction R01290. No gene is listed for this step.

Galactose degradation, Leloir pathway, galactose => alpha-D-glucose-1P (module M00632, partly present):
Step 1: D-Galactose <=> alpha-D-Galactose (R10619, EC 5.1.3.3). Catalysed by aldose 1-epimerase: WK25_03015, WK25_17050, WK25_19070.
Step 2: alpha-D-Galactose <=> alpha-D-Galactose 1-phosphate. Reaction R01092. No gene is listed for this step.
Step 3: alpha-D-Galactose 1-phosphate + UDP-glucose <=> UDP-alpha-D-galactose + D-Glucose 1-phosphate. Reaction R00955. No gene is listed for this step.
Step 4: UDP-alpha-D-galactose <=> UDP-glucose. UDP-glucose <=> UDP-alpha-D-galactose (R00291, EC 5.1.3.2). Catalysed by UDP-glucose 4-epimerase: WK25_04165.

D-Arginine racemization, D-arginine => L-arginine (module M00947, partly present):
Step 1: D-Arginine <=> 5-Guanidino-2-oxopentanoate. Reaction R11018. No gene is listed for this step.
Step 2: 5-Guanidino-2-oxopentanoate <=> L-Arginine. 5-Guanidino-2-oxopentanoate + NADH + H+ + Ammonia <=> L-Arginine + NAD+ + H2O (R11031, EC 1.4.1.25). Catalysed by L-arginine dehydrogenase: WK25_03945. Alternatively: 5-Guanidino-2-oxopentanoate + NADPH + H+ + Ammonia <=> L-Arginine + NADP+ + H2O (R11032, EC 1.4.1.25). Catalysed by L-arginine dehydrogenase: WK25_03945.

Dimethylsulfoniopropionate (DMSP) degradation, demethylation pathway, DMSP => methanethiol (module M00990, partly present):
Step 1: S,S-Dimethyl-beta-propiothetin <=> 3-(Methylthio)propanoate. Reaction R10333. No gene is listed for this step.
Step 2: 3-(Methylthio)propanoate <=> 3-(Methylthio)propanoyl-CoA. ATP + 3-(Methylthio)propanoate + CoA <=> AMP + Diphosphate + 3-(Methylthio)propanoyl-CoA (R10820, EC 6.2.1.44). Catalysed by 3-(methylthio)propionyl---CoA ligase: WK25_09265, WK25_23910.
Step 3: 3-(Methylthio)propanoyl-CoA <=> 3-(Methylthio)acryloyl-CoA. 3-(Methylthio)propanoyl-CoA + Acceptor <=> 3-(Methylthio)acryloyl-CoA + Reduced acceptor (R11130, EC 1.3.99.41). Catalysed by 3-(methylsulfanyl)propanoyl-CoA dehydrogenase: WK25_13185, WK25_17175.
Step 4: 3-(Methylthio)acryloyl-CoA <=> Methanethiol + Acetaldehyde. Reaction R10936. No gene is listed for this step.

Further reactions:
* (25R)-3alpha,7alpha,12alpha-Trihydroxy-5beta-cholestan-26-oyl-CoA <=> (25S)-3alpha,7alpha,12alpha-Trihydroxy-5beta-cholestan-26-oyl-CoA (R08734, EC 5.1.99.4). Catalysed by alpha-methylacyl-CoA racemase: WK25_29005.
* (25R)-3alpha,7alpha-Dihydroxy-5beta-cholestanoyl-CoA <=> (25S)-3alpha,7alpha-Dihydroxy-5beta-cholestanoyl-CoA (R08739, EC 5.1.99.4). Catalysed by alpha-methylacyl-CoA racemase: WK25_29005.
* 3-Oxopropanoate <=> 3-Hydroxypropanoate. 3-Hydroxypropanoate + NADP+ <=> 3-Oxopropanoate + NADPH + H+ (R09289, EC 1.1.1.-). Catalysed by 3-hydroxypropanoate dehydrogenase: WK25_25880; 3-hydroxy acid dehydrogenase / malonic semialdehyde reductase: WK25_03725.
* 3-Hydroxypropionyl-CoA <=> Propenoyl-CoA. 3-Hydroxypropionyl-CoA <=> Propenoyl-CoA + H2O (R03045, EC 4.2.1.17). Catalysed by enoyl-CoA hydratase: WK25_00070.
* Propenoyl-CoA <=> Propanoyl-CoA. Propanoyl-CoA + NADP+ <=> Propenoyl-CoA + NADPH + H+ (R00919, EC 1.3.1.-). Catalysed by acrylyl-CoA reductase (NADPH): WK25_28610.
* trans,trans-Farnesyl diphosphate <=> Presqualene diphosphate. 2 trans,trans-Farnesyl diphosphate <=> Diphosphate + Presqualene diphosphate (R00702, EC 2.5.1.21). Catalysed by farnesyl-diphosphate farnesyltransferase: WK25_23795.
* Presqualene diphosphate <=> Squalene. Presqualene diphosphate + NADPH + H+ <=> Diphosphate + Squalene + NADP+ (R02872, EC 2.5.1.21). Catalysed by farnesyl-diphosphate farnesyltransferase: WK25_23795.
* 2-Hydroxymuconate <=> gamma-Oxalocrotonate (R03966, EC 5.3.2.6). Catalysed by 4-oxalocrotonate tautomerase: WK25_18230, WK25_21915, WK25_25710.
* 2-Hydroxy-5-methyl-cis,cis-muconate <=> 2-Oxo-5-methyl-cis-muconate (R05389, EC 5.3.2.6). Catalysed by 4-oxalocrotonate tautomerase: WK25_18230, WK25_21915, WK25_25710.
* 3-Oxo-OPC8-CoA <=> OPC6-CoA. OPC6-CoA + Acetyl-CoA <=> CoA + 3-Oxo-OPC8-CoA (R07891, EC 2.3.1.16). Catalysed by acetyl-CoA acyltransferase: WK25_09250, WK25_13175.
* 3-Oxo-OPC6-CoA <=> OPC4-CoA. OPC4-CoA + Acetyl-CoA <=> CoA + 3-Oxo-OPC6-CoA (R07895, EC 2.3.1.16). Catalysed by acetyl-CoA acyltransferase: WK25_09250, WK25_13175.
* 3-Oxo-OPC4-CoA <=> (+)-7-Isojasmonic acid CoA. (+)-7-Isojasmonic acid CoA + Acetyl-CoA <=> CoA + 3-Oxo-OPC4-CoA (R07899, EC 2.3.1.16). Catalysed by acetyl-CoA acyltransferase: WK25_09250, WK25_13175.
* Acetoacetyl-CoA <=> (R)-3-Hydroxybutanoyl-CoA. (R)-3-Hydroxybutanoyl-CoA + NADP+ <=> Acetoacetyl-CoA + NADPH + H+ (R01977, EC 1.1.1.36). Catalysed by acetoacetyl-CoA reductase: WK25_08645, WK25_13360, WK25_24525.
* 2-Oxoglutarate <=> L-Glutamate. L-Glutamate + NADP+ + H2O <=> 2-Oxoglutarate + Ammonia + NADPH + H+ (R00248, EC 1.4.1.13, 1.4.1.3). Catalysed by glutamate dehydrogenase (NAD(P)+): WK25_03205; glutamate synthase (NADPH) large chain: WK25_00690; glutamate synthase (NADPH) small chain: gltD (WK25_00685).
* D-Erythrose 4-phosphate + Glycerone phosphate <=> Sedoheptulose 1,7-bisphosphate. Sedoheptulose 1,7-bisphosphate <=> Glycerone phosphate + D-Erythrose 4-phosphate (R01829, EC 4.1.2.13). Catalysed by fructose-bisphosphate aldolase, class II: WK25_12735.
* 5'-Methylthioadenosine <=> 5-Methylthio-D-ribose. 5'-Methylthioadenosine + H2O <=> Adenine + 5-Methylthio-D-ribose (R01401, EC 3.2.2.9). Catalysed by adenosylhomocysteine nucleosidase: WK25_07040.
* 5'-Methylthioadenosine <=> S-Methyl-5-thio-D-ribose 1-phosphate. 5'-Methylthioadenosine + Orthophosphate <=> Adenine + S-Methyl-5-thio-D-ribose 1-phosphate (R01402, EC 2.4.2.28). Catalysed by purine-nucleoside/S-methyl-5'-thioadenosine phosphorylase / adenosine deaminase: WK25_08660.
* 4-Methylthio-2-oxobutanoic acid <=> L-Methionine. 4-Methylthio-2-oxobutanoic acid + L-Glutamate <=> L-Methionine + 2-Oxoglutarate (R07396, EC 2.6.1.57). Catalysed by aromatic-amino-acid transaminase: WK25_10495, WK25_10755, WK25_24090.
* Geranylgeranyl diphosphate <=> Prephytoene diphosphate. 2 Geranylgeranyl diphosphate <=> Diphosphate + Prephytoene diphosphate (R02065, EC 2.5.1.32). Catalysed by 15-cis-phytoene synthase: WK25_09395.
* Prephytoene diphosphate <=> 15-cis-Phytoene. Prephytoene diphosphate <=> Diphosphate + 15-cis-Phytoene (R04218, EC 2.5.1.32). Catalysed by 15-cis-phytoene synthase: WK25_09395.
* trans-Anhydromevalonate 5-phosphate <=> Isopentenyl phosphate. trans-Anhydromevalonate 5-phosphate <=> Isopentenyl phosphate + CO2 (R12895, EC 4.1.1.126). Catalysed by flavin prenyltransferase: WK25_00235.
* 5-Oxopentanoate <=> Glutarate. 5-Oxopentanoate + NAD+ + H2O <=> Glutarate + NADH + H+ (R02401, EC 1.2.1.20). Catalysed by succinate-semialdehyde dehydrogenase / glutarate-semialdehyde dehydrogenase: WK25_00415, gabD, WK25_24345.
* Glutarate <=> Glutaryl-CoA. Glutarate + Succinyl-CoA <=> Glutaryl-CoA + Succinate (R13035, EC 2.8.3.-). Catalysed by glutaryl-CoA transferase: WK25_06860.
* Glutaryl-CoA <=> Crotonoyl-CoA. Glutaryl-CoA + Electron-transferring flavoprotein <=> Crotonoyl-CoA + Reduced electron-transferring flavoprotein + CO2 (R02488, EC 1.3.8.6). Catalysed by glutaryl-CoA dehydrogenase: WK25_03780.
* Hydroxypyruvate <=> D-Glycerate. D-Glycerate + NAD+ <=> Hydroxypyruvate + NADH + H+ (R01388, EC 1.1.1.81). Catalysed by glyoxylate/hydroxypyruvate/2-ketogluconate reductase: WK25_05235, WK25_08435; glyoxylate/hydroxypyruvate reductase: WK25_14325, WK25_19195.
* D-Glycerate <=> 2-Phospho-D-glycerate. D-Glycerate + ATP <=> 2-Phospho-D-glycerate + ADP (R08572, EC 2.7.1.165). Catalysed by glycerate 2-kinase: WK25_09365.
* 2-Phosphoglycolate <=> Glycolate. 2-Phosphoglycolate + H2O <=> Glycolate + Orthophosphate (R01334, EC 3.1.3.18). Catalysed by phosphoglycolate phosphatase: WK25_00115, WK25_05280, WK25_26645.
* Glycolate + Oxygen <=> Glyoxylate + Hydrogen peroxide (R00475, EC 1.1.3.15). Catalysed by glycolate dehydrogenase FAD-linked subunit: WK25_03505; glycolate dehydrogenase FAD-binding subunit: glcE (WK25_03500); glycolate dehydrogenase iron-sulfur subunit: glcF (WK25_03495).
* Glyoxylate + L-Glutamate <=> 2-Oxoglutarate + Glycine. Glycine + 2-Oxoglutarate <=> Glyoxylate + L-Glutamate (R00372, EC 2.6.1.-). Catalysed by 2-aminoadipate transaminase: WK25_11480, WK25_20690.
* Glyoxylate <=> Glycine. L-Alanine + Glyoxylate <=> Pyruvate + Glycine (R00369, EC 2.6.1.-). Catalysed by 2-aminoadipate transaminase: WK25_11480, WK25_20690.
* Hydroxypyruvate <=> D-Glycerate. D-Glycerate + NADP+ <=> Hydroxypyruvate + NADPH + H+ (R01392, EC 1.1.1.79, 1.1.1.81). Catalysed by glyoxylate/hydroxypyruvate/2-ketogluconate reductase: WK25_05235, WK25_08435; glyoxylate/hydroxypyruvate reductase: WK25_14325, WK25_19195.
* Uridine <=> alpha-D-Ribose 1-phosphate. Uridine + Orthophosphate <=> Uracil + alpha-D-Ribose 1-phosphate (R01876, EC 2.4.2.2). Catalysed by purine/pyrimidine-nucleoside phosphorylase: WK25_25200.
* D-Ribulose 1-phosphate <=> Glycerone phosphate. D-Ribulose 1-phosphate <=> Glycerone phosphate + Glycolaldehyde (R12696, EC 4.1.2.17). Catalysed by L-fuculose-phosphate aldolase: WK25_29285.
* Demethylmenaquinol <=> Menaquinol. Demethylmenaquinol + S-Adenosyl-L-methionine <=> Menaquinol + S-Adenosyl-L-homocysteine (R09736, EC 2.1.1.163). Catalysed by demethylmenaquinone methyltransferase / 2-methoxy-6-polyprenyl-1,4-benzoquinol methylase: WK25_13240.
* D-Xylulose <=> D-Xylulose 5-phosphate. ATP + D-Xylulose <=> ADP + D-Xylulose 5-phosphate (R01639, EC 2.7.1.17). Catalysed by xylulokinase: WK25_12550, WK25_12630, WK25_19085.
* p-Tolualdehyde <=> Toluate. p-Tolualdehyde + NADP+ + H2O <=> Toluate + NADPH + H+ (R05289, EC 1.2.1.28). Catalysed by benzaldehyde dehydrogenase (NAD): WK25_12530.
* 2-Methylbenzaldehyde <=> o-Toluate. 2-Methylbenzaldehyde + NADP+ + H2O <=> o-Toluate + NADPH + H+ (R05663, EC 1.2.1.28). Catalysed by benzaldehyde dehydrogenase (NAD): WK25_12530.
* 3-Methylbenzaldehyde <=> m-Methylbenzoate. 3-Methylbenzaldehyde + NADP+ + H2O <=> m-Methylbenzoate + NADPH + H+ (R05664, EC 1.2.1.28). Catalysed by benzaldehyde dehydrogenase (NAD): WK25_12530.
* (GlcNAc)4 (Man)3 (Asn)1 <=> (GlcNAc)5 (Man)3 (Asn)1. UDP-N-acetyl-D-glucosamine + G00015 <=> UDP + G00019 (R05986, EC 2.4.1.144). Catalysed by beta-1,4-mannosyl-glycoprotein beta-1,4-N-acetylglucosaminyltransferase: WK25_11290.
* 3,4-Dihydroxy-L-phenylalanine <=> 4,5-seco-Dopa. 3,4-Dihydroxy-L-phenylalanine + Oxygen <=> 4,5-seco-Dopa (R08836, EC 1.13.11.-). Catalysed by 4,5-DOPA dioxygenase extradiol: WK25_00240.
* Coproporphyrin III <=> Fe-coproporphyrin III. Fe-coproporphyrin III + 2 H+ <=> Coproporphyrin III + Fe2+ (R11329, EC 4.99.1.9). Catalysed by protoporphyrin/coproporphyrin ferrochelatase: WK25_03565.
* L-Galactose <=> L-Galactono-1,4-lactone. L-Galactose + NAD+ <=> L-Galactono-1,4-lactone + NADH + H+ (R07675, EC 1.1.1.122). Catalysed by D-threo-aldose 1-dehydrogenase: WK25_18475.
* Pyruvate <=> L-Alanine. L-Alanine + 2-Oxoglutarate <=> Pyruvate + L-Glutamate (R00258, EC 2.6.1.2). Catalysed by alanine-synthesizing transaminase: WK25_08980.
* N-Acetyl-L-citrulline <=> L-Citrulline. N-Acetyl-L-citrulline + H2O <=> Acetate + L-Citrulline (R09107, EC 3.5.1.16). Catalysed by acetylornithine deacetylase: WK25_09450, WK25_16885.
* Anthraniloyl-CoA <=> 2-Methylquinolin-4-ol. Anthraniloyl-CoA + 2 Malonyl-CoA <=> 2-Methylquinolin-4-ol + 3 CO2 + 3 CoA (R12049, EC 2.3.1.-). Catalysed by acyl carrier protein: WK25_05335.
* Indoleglycerol phosphate <=> Indole. Indoleglycerol phosphate <=> Indole + D-Glyceraldehyde 3-phosphate (R02340, EC 4.2.1.20). Catalysed by tryptophan synthase alpha chain: WK25_22380; tryptophan synthase beta chain: WK25_22370.
* Acetate <=> Acetyl-CoA. ATP + Acetate + CoA <=> AMP + Diphosphate + Acetyl-CoA (R00235, EC 6.2.1.1). Catalysed by acetyl-CoA synthetase: WK25_06590, WK25_10660, WK25_17835, WK25_18560, WK25_27095.
* L-Gulonate <=> L-Gulono-1,4-lactone. L-Gulono-1,4-lactone + H2O <=> L-Gulonate (R02933, EC 3.1.1.17). Catalysed by gluconolactonase: WK25_27330.
* 2-Amino-3-carboxymuconate semialdehyde <=> 2-Aminomuconate semialdehyde. 2-Amino-3-carboxymuconate semialdehyde <=> 2-Aminomuconate semialdehyde + CO2 (R04323, EC 4.1.1.45). Catalysed by aminocarboxymuconate-semialdehyde decarboxylase: WK25_19450.
* 5,10-Methylenetetrahydrofolate <=> 5-Methyltetrahydrofolate. 5-Methyltetrahydrofolate + NAD+ <=> 5,10-Methylenetetrahydrofolate + NADH + H+ (R07168, EC 1.5.1.54). Catalysed by methylenetetrahydrofolate reductase (NADH): WK25_01360.
* L-4-Hydroxyphenylglycine + L-Arginine + L-Serine <=> Nocardicin G. 5 ATP + 3 L-4-Hydroxyphenylglycine + L-Arginine + L-Serine + H2O <=> 5 AMP + 5 Diphosphate + Nocardicin G + L-4-Hydroxyphenylglycyl-L-arginine (R10880). Catalysed by MbtH protein: WK25_08035.
* 2-Dehydro-3-deoxy-D-gluconate <=> 2-Dehydro-3-deoxy-6-phospho-D-gluconate. ATP + 2-Dehydro-3-deoxy-D-gluconate <=> ADP + 2-Dehydro-3-deoxy-6-phospho-D-gluconate (R01541, EC 2.7.1.45). Catalysed by 2-dehydro-3-deoxygluconokinase: WK25_08445, WK25_08625.
* D-Glyceraldehyde 3-phosphate <=> 3-Phospho-D-glycerate. D-Glyceraldehyde 3-phosphate + NADP+ + H2O <=> 3-Phospho-D-glycerate + NADPH + H+ (R01058, EC 1.2.1.9). Catalysed by glyceraldehyde-3-phosphate dehydrogenase (NADP+): WK25_20585.
* Phosphoenolpyruvate <=> 3-Phosphonopyruvate (R00661, EC 5.4.2.9). Catalysed by phosphoenolpyruvate phosphomutase: WK25_23150.
* 3-Phosphonopyruvate <=> Phosphonoacetaldehyde. 3-Phosphonopyruvate <=> Phosphonoacetaldehyde + CO2 (R04053, EC 4.1.1.82). Catalysed by phosphonopyruvate decarboxylase: WK25_23145.
* Thiamin monophosphate <=> Thiamine. Thiamin monophosphate + H2O <=> Thiamine + Orthophosphate (R02135, EC 3.1.3.100). Catalysed by ribosome biogenesis GTPase / thiamine phosphate phosphatase: WK25_05090.
* 2-trans,6-trans-Farnesal <=> Farnesoic acid. 2-trans,6-trans-Farnesal + NAD+ + H2O <=> Farnesoic acid + NADH + H+ (R08146, EC 1.2.1.3). Catalysed by aldehyde dehydrogenase (NAD+): WK25_08550, WK25_11715, WK25_18125, WK25_19265, WK25_22595.
* Nicotinate <=> 6-Hydroxynicotinate. Nicotinate + H2O + 2 Ferricytochrome <=> 6-Hydroxynicotinate + 2 Ferrocytochrome + 2 H+ (R09473, EC 1.17.2.1). Catalysed by nicotinate dehydrogenase subunit A: WK25_19440; nicotinate dehydrogenase subunit B: WK25_19435.
* L-Threonine <=> 2-Oxobutanoate. L-Threonine <=> 2-Oxobutanoate + Ammonia (R00996, EC 4.3.1.19). Catalysed by threonine dehydratase: WK25_09455, WK25_13260, eutB; L-serine/L-threonine ammonia-lyase: WK25_06280.
* (Gal)1 (GlcNAc)2 (S)1 <=> (Gal)1 (GlcNAc)1 (S)1. G13074 + H2O <=> G01391 + N-Acetyl-D-glucosamine (R07809, EC 3.2.1.52). Catalysed by hexosaminidase: WK25_13605.
* (Gal)1 (GlcNAc)2 (S)2 <=> (Gal)1 (GlcNAc)1 (S)1. G13073 + H2O <=> G01391 + N-Acetyl-D-glucosamine 6-sulfate (R07810, EC 3.2.1.52). Catalysed by hexosaminidase: WK25_13605.
* S-Adenosyl-L-homocysteine <=> S-Ribosyl-L-homocysteine. S-Adenosyl-L-homocysteine + H2O <=> S-Ribosyl-L-homocysteine + Adenine (R00194, EC 3.2.2.9). Catalysed by adenosylhomocysteine nucleosidase: WK25_07040.
* 7,8-Dihydroneopterin 3'-triphosphate <=> 6-Pyruvoyltetrahydropterin. 7,8-Dihydroneopterin 3'-triphosphate <=> 6-Pyruvoyltetrahydropterin + Triphosphate (R04286, EC 4.2.3.12). Catalysed by 6-pyruvoyltetrahydropterin/6-carboxytetrahydropterin synthase: WK25_15130.
* L-Serine <=> O-Acetyl-L-serine. L-Serine + Acetyl-CoA <=> O-Acetyl-L-serine + CoA (R00586, EC 2.3.1.30). Catalysed by serine O-acetyltransferase: WK25_10065, WK25_19680.
* Ammonia <=> L-Glutamine. ATP + L-Glutamate + Ammonia <=> ADP + Orthophosphate + L-Glutamine (R00253, EC 6.3.1.2). Catalysed by glutamine synthetase: glnA (WK25_10415), WK25_10515, WK25_14490, WK25_26765.
* (2R)-3-Sulfolactate <=> 3-Sulfopyruvate. (2R)-3-Sulfolactate + NAD+ <=> 3-Sulfopyruvate + NADH + H+ (R07136, EC 1.1.1.37). Catalysed by malate dehydrogenase: WK25_22255.
* 3-Oxopropanoate <=> Acetyl-CoA. 3-Oxopropanoate + CoA + NAD+ <=> Acetyl-CoA + CO2 + NADH + H+ (R00705, EC 1.2.1.18, 1.2.1.27). Catalysed by malonate-semialdehyde dehydrogenase (acetylating) / methylmalonate-semialdehyde dehydrogenase: WK25_06985, WK25_22840, WK25_23985, WK25_27090.
* 3-Oxopropanoate <=> Acetyl-CoA. 3-Oxopropanoate + CoA + NADP+ <=> Acetyl-CoA + CO2 + NADPH + H+ (R00706, EC 1.2.1.18). Catalysed by malonate-semialdehyde dehydrogenase (acetylating) / methylmalonate-semialdehyde dehydrogenase: WK25_06985, WK25_22840, WK25_23985, WK25_27090.
* Reduced FMN <=> FMN. Reduced FMN + NAD+ <=> FMN + NADH + H+ (R05705, EC 1.5.1.36). Catalysed by flavin reductase (NADH): WK25_18270.
* 3-Aminopropanal <=> beta-Alanine. 3-Aminopropanal + NAD+ + H2O <=> beta-Alanine + NADH + H+ (R00904, EC 1.2.1.3). Catalysed by aldehyde dehydrogenase (NAD+): WK25_08550, WK25_11715, WK25_18125, WK25_19265, WK25_22595.
* 8-Amino-7-(carboxyamino)nonanoate <=> Dethiobiotin. 8-Amino-7-(carboxyamino)nonanoate + ATP <=> Dethiobiotin + ADP + Orthophosphate (R12934, EC 6.3.3.3). Catalysed by dethiobiotin synthetase: WK25_14195.
* CDP-4-dehydro-6-deoxy-D-glucose <=> CDP-4-dehydro-3,6-dideoxy-D-glucose. CDP-4-dehydro-3,6-dideoxy-D-glucose + NAD+ + H2O <=> CDP-4-dehydro-6-deoxy-D-glucose + NADH + H+ (R03391, EC 1.17.1.1). Catalysed by CDP-4-dehydro-6-deoxyglucose reductase, E3: WK25_12075.
* CDP-4-dehydro-6-deoxy-D-glucose <=> CDP-4-dehydro-3,6-dideoxy-D-glucose. CDP-4-dehydro-3,6-dideoxy-D-glucose + NADP+ + H2O <=> CDP-4-dehydro-6-deoxy-D-glucose + NADPH + H+ (R03392, EC 1.17.1.1). Catalysed by CDP-4-dehydro-6-deoxyglucose reductase, E3: WK25_12075.
* L-Histidine <=> Hercynine. L-Histidine + 3 S-Adenosyl-L-methionine + H+ <=> Hercynine + 3 S-Adenosyl-L-homocysteine (R01169, EC 2.1.1.44). Catalysed by L-histidine Nalpha-methyltransferase: WK25_02555.
* 1D-myo-Inositol 3-phosphate <=> myo-Inositol. 1D-myo-Inositol 3-phosphate + H2O <=> myo-Inositol + Orthophosphate (R01187, EC 3.1.3.25). Catalysed by myo-inositol-1(or 4)-monophosphatase: WK25_10075.
* N4-Acetylaminobutanal <=> 4-Acetamidobutanoate. N4-Acetylaminobutanal + NAD+ + H2O <=> 4-Acetamidobutanoate + NADH + H+ (R05050, EC 1.2.1.3). Catalysed by aldehyde dehydrogenase (NAD+): WK25_08550, WK25_11715, WK25_18125, WK25_19265, WK25_22595.
* (S)-Malate <=> Pyruvate + CO2. (S)-Malate + NADP+ <=> Pyruvate + CO2 + NADPH + H+ (R00216, EC 1.1.1.40). Catalysed by malate dehydrogenase (oxaloacetate-decarboxylating)(NADP+): WK25_01150, WK25_03045, WK25_27465.
* 1-Acyl-sn-glycerol 3-phosphate <=> Phosphatidate. Phosphatidate + CoA <=> 1-Acyl-sn-glycerol 3-phosphate + Acyl-CoA (R02241, EC 2.3.1.51). Catalysed by 1-acyl-sn-glycerol-3-phosphate acyltransferase: WK25_04065, WK25_13100.
* (S)-1-Pyrroline-5-carboxylate <=> L-Proline. L-Proline + NAD+ <=> (S)-1-Pyrroline-5-carboxylate + NADH + H+ (R01248, EC 1.5.1.2). Catalysed by pyrroline-5-carboxylate reductase: WK25_03485.
* N6-Hydroxy-L-lysine <=> N6-Acetyl-N6-hydroxy-L-lysine. Acetyl-CoA + N6-Hydroxy-L-lysine <=> CoA + N6-Acetyl-N6-hydroxy-L-lysine (R03168, EC 2.3.1.102). Catalysed by acetyl CoA:N6-hydroxylysine acetyl transferase: WK25_08080, WK25_08100.
* dTDP-4-oxo-6-deoxy-D-glucose <=> dTDP-4-amino-4,6-dideoxy-D-galactose. dTDP-4-amino-4,6-dideoxy-D-galactose + 2-Oxoglutarate <=> dTDP-4-oxo-6-deoxy-D-glucose + L-Glutamate (R04438, EC 2.6.1.59). Catalysed by dTDP-4-amino-4,6-dideoxygalactose transaminase: WK25_01590.
* Prephenate <=> 3-(4-Hydroxyphenyl)pyruvate. Prephenate + NAD+ <=> 3-(4-Hydroxyphenyl)pyruvate + CO2 + NADH + H+ (R01728, EC 1.3.1.12). Catalysed by prephenate dehydrogenase: WK25_04930.
* Prephenate <=> L-Arogenate. Oxaloacetate + L-Arogenate <=> L-Aspartate + Prephenate (R01731, EC 2.6.1.57). Catalysed by aromatic-amino-acid transaminase: WK25_10495, WK25_10755, WK25_24090.
